Cardiolipin Biosynthesis CL(i-14:0/i-19:0/20:0/21:0) (SMP0525681)

Organism: Mus musculus
Category: Metabolite Pathway / Metabolic

Description
Cardiolipin (CL) is an important component of the inner mitochondrial membrane where it constitutes about 20% of the total lipid composition. It is essential for the optimal function of numerous enzymes that are involved in mitochondrial energy metabolism (Wikipedia). Cardiolipin biosynthesis occurs mainly in the mitochondria, but there also exists an alternative synthesis route for CDP-diacylglycerol that takes place in the endoplasmic reticulum. This second route may supplement this pathway. All membrane-localized enzymes are coloured dark green in the image. First, dihydroxyacetone phosphate (or glycerone phosphate) from glycolysis is used by the cytosolic enzyme glycerol-3-phosphate dehydrogenase [NAD(+)] to synthesize sn-glycerol 3-phosphate. Second, the mitochondrial outer membrane enzyme glycerol-3-phosphate acyltransferase esterifies an acyl-group to the sn-1 position of sn-glycerol 3-phosphate to form 1-acyl-sn-glycerol 3-phosphate (lysophosphatidic acid or LPA). Third, the enzyme 1-acyl-sn-glycerol-3-phosphate acyltransferase converts LPA into phosphatidic acid (PA or 1,2-diacyl-sn-glycerol 3-phosphate) by esterifying an acyl-group to the sn-2 position of the glycerol backbone. PA is then transferred to the inner mitochondrial membrane to continue cardiolipin synthesis. Fourth, magnesium-dependent phosphatidate cytidylyltransferase catalyzes the conversion of PA into CDP-diacylglycerol. Fifth, CDP-diacylglycerol--glycerol-3-phosphate 3-phosphatidyltransferase synthesizes phosphatidylglycerophosphate (PGP). Sixth, phosphatidylglycerophosphatase and protein-tyrosine phosphatase dephosphorylates PGP to form phosphatidylglycerol (PG). Last, cardiolipin synthase catalyzes the synthesis of cardiolipin by transferring a phosphatidyl group from a second CDP-diacylglycerol to PG. It requires a divalent metal cation cofactor.

Proteins
Glycerol-3-phosphate dehydrogenase [NAD(+)], cytoplasmic (Gpd1, P13707); Glycerol-3-phosphate dehydrogenase [NAD(+)], cytoplasmic (Gpd1, Q5DTS5); 1-Acyl-sn-glycerol-3-phosphate acyltransferase epsilon (Agpat5, Q9D1E8); 1-acyl-sn-glycerol-3-phosphate acyltransferase epsilon (Agpat5, Q8CGN6); Phosphatidate cytidylyltransferase 2 (Cds2, Q99L43); Phosphatidate cytidylyltransferase 2 (Cds2, Q6NSU1); CDP-diacylglycerol--glycerol-3-phosphate 3-phosphatidyltransferase, mitochondrial (Pgs1, Q8BHF7); CDP-diacylglycerol--glycerol-3-phosphate 3-phosphatidyltransferase, mitochondrial (Pgs1, Q8R4R7); Phosphatidylglycerophosphatase and protein-tyrosine phosphatase 1 (Ptpmt1, Q66GT5); Phosphatidylglycerophosphatase and protein-tyrosine phosphatase 1 (Ptpmt1, Q9D622); Glycerol-3-phosphate acyltransferase; Cardiolipin synthase

Genes in the diagram
Gpam, Crls1

Metabolites
CDP-DG(i-14:0/i-19:0); Coenzyme A; Cytidine monophosphate; Cytidine triphosphate; Dihydroxyacetone phosphate; Glycerol 3-phosphate; Hydrogen Ion; Isononadecanoyl-CoA; Isotetradecanoyl-CoA; LysoPA(i-14:0/0:0); NAD; NADH; PG(16:0/16:0); Phosphate; Pyrophosphate; Water

Reactions among these elements
1. Dihydroxyacetone phosphate + NADH => Glycerol 3-phosphate + NAD; catalyst: Glycerol-3-phosphate dehydrogenase [NAD(+)], cytoplasmic (Gpd1)
2. Isotetradecanoyl-CoA + Glycerol 3-phosphate => Coenzyme A + LysoPA(i-14:0/0:0); catalyst: Glycerol-3-phosphate acyltransferase

References
PMID 3027100, PMID 3755721, PMID 3015943, PMID 1721057, PMID 16682971, PMID 16141072